2702.97 (emmamglass/bacterialvaginosis_interactions): Aminobenzoate degradation
Organism: Gardnerella vaginalis
4 reactions and 5 genes.
The model file names no subsystems; reactions are grouped by the subsystem or pathway that their identifiers have in BiGG, VMH, KEGG or MetaCyc, so a group may be only a fragment of its pathway.
Identifiers like lagg:B0E33_10030 are KEGG genes, often of other species, which seem to stand in for this genome's matching genes.

1. Acylamide aminohydrolase, EC 3.5.1.4
   Benzamide + H2O → Benzoate + NH3  (cytosol)
   Genes: lagg:B0E33_10030 or vei:Veis_0353

2. vanillin:NAD oxidoreductase, EC 1.2.1.67
   Vanillin + H2O + NAD ⇌ Vanillate + NADH + 2 H+  (cytosol)
   Genes: phr:C6569_00880 or pstg:E8M01_18255

3. nitrosobenzene:NADP+ oxidoreductase, EC 1.7.1.-
   Nitrobenzol + NADPH + H+ ⇌ Nitrosobenzene + H2O + NADP  (cytosol)
   Genes: ag:AAK26512

4. hydroxylaminobenzene:NADP+ oxidoreductase, EC 1.7.1.-
   NADPH + H+ + Nitrosobenzene ⇌ N-Hydroxyarylamine + NADP  (cytosol)
   Genes: ag:AAK26512